# Cardiolipin Biosynthesis CL(16:1(11Z)/18:1(11Z)/18:1(11Z)/18:1(11Z)) (SMP0011894, PW012752)

Organism: Saccharomyces cerevisiae
Category: Metabolite Pathway / Metabolic

## Summary
The biosynthesis of cardiolipin (CL) begins in the endoplasmic reticulum. Glycerone phosphate interacts with an NADPH resulting in the release of NADP and glycerol 3-phosphate. Glycerol 3-phosphate reacts with glycerol-3-phosphate O-acyltransferase resulting in the release of 1-acyl-sn-glycerol 3-phosphate (lysophosphatidic acid or LysoPA). The resulting compound reacts with an acyl-CoA via lysophosphatidate acyltransferase, resulting in the release of a phosphatidic acid (PA or 1,2-diacyl-sn-glycerol 3-phosphate). Phosphatidic acid is transported to the mitochondrial outer membrane. Once in, it gets transported into the mitochondrial inner membrane. The phosphatidic acid reacts with cytidine triphosphate through a phosphatidate cytidyltransferase resulting in the release of a CDP-diacylglycerol (CDP-DG). The resulting compound reacts with a glycerol 3-phosphate through a CDP-diacylglycerol-glycerol-3-phosphate 3-phosphatidyltransferase resulting in the release of cytidine monophosphate and phosphatidylglycerophosphate (PGP). PGP reacts with phosphatidylglycerophosphatase GEP4 resulting in the release of phosphatidylglycerol (PG). PG reacts with a CDP-DG through a cardiolipin synthase resulting in the release of CL and cytidine monophosphate. Cardiolipin remodelling begins with the removal of an acyl chain to form 1-monolysocardiolipin (1-MLCL) via the lipase Cld1p. This is followed by the enzyme Taz1p transferring an acyl chain from a phospholipid (e.g. phosphatidylcholine) to reform cardiolipin.

## Steps
1. Hydrogen Ion + Glycerone phosphate + NADPH => NADP + Glycerol 3-phosphate
2. (2E)-Hexadecenoyl-CoA + Glycerol 3-phosphate => Coenzyme A + 1-palmitoylglycerol 3-phosphate; catalysed by Glycerol-3-phosphate O-acyltransferase (GPT2, SCT1)
3. Palmityl-CoA + 1-palmitoylglycerol 3-phosphate => Coenzyme A + PA(16:1(11Z)/18:1(11Z)); catalysed by oleoyl-CoA: lysophosphatidate acyltransferase (LOA1, ALE1, TGL4, SLC1, TGL5)
4. Transport: PA(16:1(11Z)/18:1(11Z)) [Mitochondrial Outer Membrane] => PA(16:1(11Z)/18:1(11Z)) [Inner Membrane]; transporter: Ups1/Mdm35p heterodimer (UPS1, MDM35)
5. Transport: PA(16:1(11Z)/18:1(11Z)) [Endoplasmic Reticulum] => PA(16:1(11Z)/18:1(11Z)) [Mitochondrial Outer Membrane]; transporter: ERMES COMPLEX (MMM1, MDM12, MDM10, MDM34)
6. PA(16:1(11Z)/18:1(11Z)) + Cytidine triphosphate + Hydrogen Ion => Pyrophosphate + CDP-DG(16:1(11Z)/18:1(11Z)); catalysed by Phosphatidate cytidylyltransferase (CDS1, TAM41); EC 2.7.7.41
7. Glycerol 3-phosphate + CDP-DG(16:1(11Z)/18:1(11Z)) => Cytidine monophosphate + Hydrogen Ion + PGP(16:1(11Z)/18:1(11Z)); catalysed by CDP-diacylglycerol--glycerol-3-phosphate 3-phosphatidyltransferase (PGS1); EC 2.7.8.5
8. Water + PGP(16:1(11Z)/18:1(11Z)) => PG(16:1(11Z)/18:1(11Z)) + Phosphate; catalysed by Phosphatidylglycerophosphatase GEP4, mitochondrial (GEP4); EC 3.1.3.27
9. PG(16:1(11Z)/18:1(11Z)) + CDP-DG(18:1(11Z)/18:1(11Z)) => Cytidine monophosphate + Hydrogen Ion + CL(16:1(11Z)/18:1(11Z)/18:1(11Z)/18:1(11Z)); catalysed by Cardiolipin synthase (CMP-forming) (CRD1); EC 2.7.8.41
10. CL(16:1(11Z)/18:1(11Z)/18:1(11Z)/18:1(11Z)) => CL(16:1(11Z)/18:1(11Z)/18:1(11Z)/18:1(11Z)) (the change is not specified)
11. CL(16:1(11Z)/18:1(11Z)/18:1(11Z)/18:1(11Z)) => 1-MLCL(0:0/16:0/16:0/16:0); catalysed by lipase Cldp1 (CENPK1137D_3078)
12. 1-MLCL(0:0/16:0/16:0/16:0) => 2-MLCL(16:0/16:0/16:0/0:0)
13. 2-MLCL(16:0/16:0/16:0/0:0) => 2-MLCL(16:0/16:0/16:0/0:0) (the change is not specified)
14. 2-MLCL(16:0/16:0/16:0/0:0) => CL(16:1(11Z)/18:1(11Z)/18:1(11Z)/18:1(11Z)); catalysed by transacylase Taz1p (CENPK1137D_1833)

## Proteins
Glycerol-3-phosphate O-acyltransferase 2 (GPT2, P36148); Glycerol-3-phosphate O-acyltransferase 1 (SCT1, P32784); acyl-CoA:lyso-phospholipid acyltransferase (ALE1, Q08548); Probable 1-acyl-sn-glycerol-3-phosphate acyltransferase (SLC1, P33333); Lipase 4 (TGL4, P36165); Lysophosphatidic acid:oleoyl-CoA acyltransferase 1 (LOA1, Q06508); Lipase 5 (TGL5, Q12043); CDP-diacylglycerol--glycerol-3-phosphate 3-phosphatidyltransferase (PGS1, P25578); Phosphatidate cytidylyltransferase, mitochondrial (TAM41, P53230); Phosphatidylglycerophosphatase GEP4, mitochondrial (GEP4, P38812); Protein UPS1, mitochondrial (UPS1, Q05776); Mitochondrial distribution and morphology protein 34 (MDM34, P53083); Phosphatidate cytidylyltransferase (CDS1, P38221); Mitochondrial distribution and morphology protein 35 (MDM35, O60200); Maintenance of mitochondrial morphology protein 1 (MMM1, P41800); Mitochondrial distribution and morphology protein 10 (MDM10, P18409); Mitochondrial distribution and morphology protein 12 (MDM12, Q92328); Cardiolipin synthase (CMP-forming) (CRD1, Q07560); lipase Cldp1 (CENPK1137D_3078, N1P9W4); transacylase Taz1p (CENPK1137D_1833, N1NWI7)

## Metabolites
(2E)-Hexadecenoyl-CoA; 1-MLCL(0:0/16:0/16:0/16:0); 1-palmitoylglycerol 3-phosphate; 2-MLCL(16:0/16:0/16:0/0:0); CDP-DG(16:1(11Z)/18:1(11Z)); CDP-DG(18:1(11Z)/18:1(11Z)); CL(16:1(11Z)/18:1(11Z)/18:1(11Z)/18:1(11Z)); Coenzyme A; Cytidine monophosphate; Cytidine triphosphate; Glycerol 3-phosphate; Glycerone phosphate; Hydrogen Ion; NADP; NADPH; PA(16:1(11Z)/18:1(11Z)); PG(16:1(11Z)/18:1(11Z)); PGP(16:1(11Z)/18:1(11Z)); Palmityl-CoA; Phosphate; Pyrophosphate; Water

## References
PMID 24184646, PMID 8196651, PMID 7961476, PMID 15210723, PMID 7476212, PMID 8789261, PMID 9169874, PMID 11544256, PMID 8196765, PMID 24374639, PMID 7608137, PMID 1332308, PMID 8972579